One subsystem of H. lacustris strain nies (asaldivar93/haematococcus_lacustris), a genome-scale metabolic model of an organism or community that the file does not name: 20 reactions and 8 genes.
The model file names no subsystems; reactions are grouped by the subsystem or pathway that their identifiers have in BiGG, VMH, KEGG or MetaCyc, so a group may be only a fragment of its pathway.

1. dTTP:cytidine 5'-phosphotransferase, EC 2.7.1.48
   Cytidine + dTTP → CMP + dTDP + H+  (cytoplasm)
   Genes: KAJ9534763.1

2. thioredoxin-disulfide reductase, chloroplast, EC 1.6.4.5, 1.8.1.9
   H+ + NADPH + Oxidized thioredoxin → NADP+ + Reduced thioredoxin  (chloroplast)
   Genes: KAJ9532841.1

3. dATP:cytidine 5'-phosphotransferase, EC 2.7.1.48
   Cytidine + dATP → CMP + dADP + H+  (cytoplasm)
   Genes: KAJ9534763.1

4. dATP:uridine 5'-phosphotransferase, EC 2.7.1.48
   dATP + Uridine → dADP + H+ + UMP  (cytoplasm)
   Genes: KAJ9534763.1

5. dGTP:uridine 5'-phosphotransferase, EC 2.7.1.48
   dGTP + Uridine → dGDP + H+ + UMP  (cytoplasm)
   Genes: KAJ9534763.1

6. UTP:cytidine 5'-phosphotransferase, EC 2.7.1.48
   Cytidine + UTP → CMP + H+ + UDP  (cytoplasm)
   Genes: KAJ9534763.1

7. dUTP:uridine 5'-phosphotransferase, EC 2.7.1.48
   dUTP + Uridine → dUDP + H+ + UMP  (cytoplasm)
   Genes: KAJ9534763.1

8. hydrogen-carbonate:L-glutamine amido-ligase, mitochondria, EC 6.3.5.5
   L-Glutamine + 2 ATP + H2O + Bicarbonate → 2 ADP + Carbamoyl phosphate + L-Glutamate + 2 H+ + Phosphate  (mitochondrion)
   Genes: KAJ9522773.1

9. aspartate carbamoyltransferase, mitochondria, EC 2.1.3.2
   L-Aspartate + Carbamoyl phosphate → N-Carbamoyl-L-aspartate + Phosphate  (mitochondrion)
   Genes: KAJ9528420.1

10. dihydroorotase, EC 3.5.2.3
   N-Carbamoyl-L-aspartate ⇌ (S)-Dihydroorotate + H+ + H2O  (mitochondrion)
   Genes: KAJ9517031.1

11. dihydroorotate oxidase, mitochondria, EC 1.3.99.11
   (S)-Dihydroorotate + H+ + O2 ⇌ Orotate + Hydrogen peroxide  (mitochondrion)
   Genes: KAJ9508510.1

12. dCTP:uridine 5'-phosphotransferase, EC 2.7.1.48
   dCTP + Uridine → dCDP + H+ + UMP  (cytoplasm)
   Genes: KAJ9534763.1

13. dUTP:cytidine 5'-phosphotransferase, EC 2.7.1.48
   Cytidine + dUTP → CMP + dUDP + H+  (cytoplasm)
   Genes: KAJ9534763.1

14. dihydropyrimidinase, EC 3.5.2.2
   5,6-dihydrouracil + H2O ⇌ N-Carbamoyl-beta-alanine  (cytoplasm)
   Genes: KAJ9522288.1

15. beta-ureidopropionase, EC 3.5.1.6
   N-Carbamoyl-beta-alanine + H+ + H2O → beta-Alanine + CO2 + Ammonium  (cytoplasm)
   Genes: KAJ9524802.1

16. dTTP:uridine 5'-phosphotransferase, EC 2.7.1.48
   dTTP + Uridine → dTDP + H+ + UMP  (cytoplasm)
   Genes: KAJ9534763.1

17. dCTP:cytidine 5'-phosphotransferase, EC 2.7.1.48
   Cytidine + dCTP → CMP + dCDP + H+  (cytoplasm)
   Genes: KAJ9534763.1

18. UTP:uridine 5'-phosphotransferase, EC 2.7.1.48
   Uridine + UTP → H+ + UDP + UMP  (cytoplasm)
   Genes: KAJ9534763.1

19. ITP:cytidine 5'-phosphotransferase, EC 2.7.1.48
   Cytidine + ITP → CMP + H+ + IDP  (cytoplasm)
   Genes: KAJ9534763.1

20. dGTP:cytidine 5'-phosphotransferase, EC 2.7.1.48
   Cytidine + dGTP → CMP + dGDP + H+  (cytoplasm)
   Genes: KAJ9534763.1

Genes: KAJ9534763.1, KAJ9532841.1, KAJ9524802.1, KAJ9522773.1, KAJ9528420.1, KAJ9508510.1, KAJ9522288.1, KAJ9517031.1

Subsystem: Pyrimidine metabolism